Cardiolipin Biosynthesis CL(22:5(4Z,7Z,10Z,13Z,16Z)/18:0/20:2(11Z,14Z)/18:4(6Z,9Z,12Z,15Z)) (SMP0695504)

Organism: Rattus norvegicus
Category: Metabolite Pathway / Metabolic

Summary
Cardiolipin (CL) is an important component of the inner mitochondrial membrane where it constitutes about 20% of the total lipid composition. It is essential for the optimal function of numerous enzymes that are involved in mitochondrial energy metabolism (Wikipedia). Cardiolipin biosynthesis occurs mainly in the mitochondria, but there also exists an alternative synthesis route for CDP-diacylglycerol that takes place in the endoplasmic reticulum. This second route may supplement this pathway. All membrane-localized enzymes are coloured dark green in the image. First, dihydroxyacetone phosphate (or glycerone phosphate) from glycolysis is used by the cytosolic enzyme glycerol-3-phosphate dehydrogenase [NAD(+)] to synthesize sn-glycerol 3-phosphate. Second, the mitochondrial outer membrane enzyme glycerol-3-phosphate acyltransferase esterifies an acyl-group to the sn-1 position of sn-glycerol 3-phosphate to form 1-acyl-sn-glycerol 3-phosphate (lysophosphatidic acid or LPA). Third, the enzyme 1-acyl-sn-glycerol-3-phosphate acyltransferase converts LPA into phosphatidic acid (PA or 1,2-diacyl-sn-glycerol 3-phosphate) by esterifying an acyl-group to the sn-2 position of the glycerol backbone. PA is then transferred to the inner mitochondrial membrane to continue cardiolipin synthesis. Fourth, magnesium-dependent phosphatidate cytidylyltransferase catalyzes the conversion of PA into CDP-diacylglycerol. Fifth, CDP-diacylglycerol--glycerol-3-phosphate 3-phosphatidyltransferase synthesizes phosphatidylglycerophosphate (PGP). Sixth, phosphatidylglycerophosphatase and protein-tyrosine phosphatase dephosphorylates PGP to form phosphatidylglycerol (PG). Last, cardiolipin synthase catalyzes the synthesis of cardiolipin by transferring a phosphatidyl group from a second CDP-diacylglycerol to PG. It requires a divalent metal cation cofactor.

References
PMID 15057822, PMID 22673903, PMID 15489334, PMID 15632090